One subsystem of 574093.3 (emmamglass/PATHGENN), a genome-scale metabolic model of Streptococcus pneumoniae AP200: 4 reactions and 11 genes.
The model file names no subsystems; reactions are grouped by the subsystem or pathway that their identifiers have in BiGG, VMH, KEGG or MetaCyc, so a group may be only a fragment of its pathway.
The model names genes by KEGG entries, such as snp:SPAP_1896. These are probably homologs, not this organism's own genes.

1. Digalactosylceramide galactohydrolase, EC 3.2.1.22
   Digalactosylceramide + H2O <-> beta D-Galactose + Cerebroside  (cytosol)
   Genes: snp:SPAP_1896

2. Acylneuraminyl hydrolase, EC 3.2.1.18
   Cerebroside + 5-acetamido-3,5-dideoxy-D-glycero-beta-D-galacto-non-2-ulopyranosonate <-> GM4 + H2O  (cytosol)
   Genes: snp:SPAP_1354 or spd:SPD_1499 or snp:SPAP_1700 or smb:smi_0601 or snp:SPAP_1692

3. Sulfatide sulfohydrolase, EC 3.1.6.1, 3.1.6.8
   Sulfatide + H2O <-> Sulfate + H+ + Cerebroside  (cytosol)
   Genes: vir:X953_15095 or snp:SPAP_1798

4. R06099, EC 3.2.1.23
   LacCer + H2O <-> Glucocerebroside + alpha-D-Galactose  (cytosol)
   Genes: stv:V470_03170 or snp:SPAP_0635 or alus:STSP2_02529

Genes: snp:SPAP_1354, spd:SPD_1499, snp:SPAP_1700, smb:smi_0601, snp:SPAP_1692, snp:SPAP_1896, vir:X953_15095, snp:SPAP_1798, stv:V470_03170, snp:SPAP_0635, alus:STSP2_02529

Subsystem: Sphingolipid metabolism